Pathway: Metabolic pathways - Pseudonocardia dioxanivorans (part 5 of 9)
KEGG pathway pdx01100
Organism: Pseudonocardia dioxanivorans (Prokaryotes > Bacteria > Actinomycetota > Pseudonocardia)
Derived from the reference map by orthology, which does not show that the pathway is active here.

[Betaine degradation, bacteria, betaine => pyruvate (module M00975, partly present)]
3) Sarcosine <=> Glycine. Sarcosine + H2O + Oxygen <=> Glycine + Formaldehyde + Hydrogen peroxide (R00610, EC 1.5.3.1). Catalysed by sarcosine oxidase: Psed_2681, Psed_4925; sarcosine oxidase, subunit alpha: Psed_4920; sarcosine oxidase, subunit beta: Psed_4918; sarcosine oxidase, subunit delta: Psed_4919; sarcosine oxidase, subunit gamma: Psed_4921. Alternatively: Sarcosine + Tetrahydrofolate + Oxygen <=> Glycine + 5,10-Methylenetetrahydrofolate + Hydrogen peroxide (R12967, EC 1.5.3.24). Catalysed by sarcosine oxidase, subunit alpha: Psed_4920; sarcosine oxidase, subunit beta: Psed_4918; sarcosine oxidase, subunit delta: Psed_4919; sarcosine oxidase, subunit gamma: Psed_4921.
4) Glycine <=> L-Serine. Reaction R00945 (Psed_1674, Psed_2550), as in step 6 of module M00532.
5) L-Serine <=> Pyruvate. L-Serine <=> Pyruvate + Ammonia (R00220, EC 4.3.1.17, 4.3.1.19). Catalysed by L-serine dehydratase: Psed_2549; threonine dehydratase: Psed_0941, Psed_5217, Psed_6229.

[Ergothioneine biosynthesis, bacteria, histidine => ergothioneine (module M01062, partly present)]
1) L-Glutamate + L-Cysteine <=> gamma-L-Glutamyl-L-cysteine. ATP + L-Glutamate + L-Cysteine <=> ADP + Orthophosphate + gamma-L-Glutamyl-L-cysteine (R00894, EC 6.3.2.2). Catalysed by glutamate---cysteine ligase: Psed_3383; glutamate---cysteine ligase / carboxylate-amine ligase: Psed_0650, Psed_1903.
2) New starting compound: L-Histidine <=> Hercynine. L-Histidine + 3 S-Adenosyl-L-methionine + H+ <=> Hercynine + 3 S-Adenosyl-L-homocysteine (R01169, EC 2.1.1.44). Catalysed by L-histidine Nalpha-methyltransferase: Psed_3380.
3) gamma-L-Glutamyl-L-cysteine + Hercynine <=> gamma-L-Glutamyl-S-(hercyn-2-yl)-L-cysteine S-oxide. Hercynine + gamma-L-Glutamyl-L-cysteine + Oxygen <=> gamma-L-Glutamyl-S-(hercyn-2-yl)-L-cysteine S-oxide + H2O (R11013, EC 1.14.99.50). Catalysed by gamma-glutamyl hercynylcysteine S-oxide synthase: Psed_3382.
4) gamma-L-Glutamyl-S-(hercyn-2-yl)-L-cysteine S-oxide <=> S-(Hercyn-2-yl)-L-cysteine S-oxide. gamma-L-Glutamyl-S-(hercyn-2-yl)-L-cysteine S-oxide + H2O <=> S-(Hercyn-2-yl)-L-cysteine S-oxide + L-Glutamate (R11021, EC 3.5.1.118). Catalysed by gamma-glutamyl hercynylcysteine S-oxide hydrolase: Psed_3381.
5) S-(Hercyn-2-yl)-L-cysteine S-oxide <=> Ergothioneine. Reaction R11023. No gene is listed for this step.

[Galactofuranan biosynthesis, decaprenyl phosphate + UDP-GlcNAc (+ dTDP-Rha/UDP-Galf) => GL-5 (module M00888, partly present)]
1) Decaprenol phosphate + UDP-N-acetyl-D-glucosamine <=> GlcNAc-pyrophosphoryldecaprenol. UDP-N-acetyl-D-glucosamine + Decaprenol phosphate <=> UMP + GlcNAc-pyrophosphoryldecaprenol (R12075, EC 2.7.8.35). Catalysed by UDP-GlcNAc:undecaprenyl-phosphate/decaprenyl-phosphate GlcNAc-1-phosphate transferase: Psed_1675.
2) GlcNAc-pyrophosphoryldecaprenol + dTDP-L-rhamnose <=> Rhamnosyl-N-acetyl-glucosaminyl-decaprenyl diphosphate. Reaction R12077. No gene is listed for this step.
3) Rhamnosyl-N-acetyl-glucosaminyl-decaprenyl diphosphate + UDP-alpha-D-galactofuranose <=> Glycolipid 3. UDP-alpha-D-galactofuranose + Rhamnosyl-N-acetyl-glucosaminyl-decaprenyl diphosphate <=> UDP + Glycolipid 3 (R12078, EC 2.4.1.287). Catalysed by rhamnopyranosyl-N-acetylglucosaminyl-diphospho-decaprenol beta-1,3/1,4-galactofuranosyltransferase: Psed_0206.
4) Glycolipid 3 <=> Glycolipid 4. UDP-alpha-D-galactofuranose + Glycolipid 3 <=> UDP + Glycolipid 4 (R12079, EC 2.4.1.287). Catalysed by rhamnopyranosyl-N-acetylglucosaminyl-diphospho-decaprenol beta-1,3/1,4-galactofuranosyltransferase: Psed_0206.
5) Glycolipid 4 <=> Glycolipid 5. UDP-alpha-D-galactofuranose + Glycolipid 4 <=> UDP + Glycolipid 5 (R12080, EC 2.4.1.288). Catalysed by galactofuranosylgalactofuranosylrhamnosyl-N-acetylglucosaminyl-diphospho-decaprenol beta-1,5/1,6-galactofuranosyltransferase: Psed_0187, Psed_0188.

[Phenylalanine biosynthesis, chorismate => phenylpyruvate => phenylalanine (module M00024, partly present)]
1) Chorismate <=> Prephenate (R01715, EC 5.4.99.5). Catalysed by chorismate mutase: Psed_0830, Psed_5336; chorismate mutase: Psed_3806.
2) Prephenate <=> Phenylpyruvate. Prephenate <=> Phenylpyruvate + H2O + CO2 (R01373, EC 4.2.1.51). Catalysed by prephenate dehydratase: Psed_0166.
3) Phenylpyruvate <=> L-Phenylalanine. L-Phenylalanine + 2-Oxoglutarate <=> Phenylpyruvate + L-Glutamate (R00694, EC 2.6.1.1, 2.6.1.9). Catalysed by aspartate aminotransferase: Psed_5465, Psed_6012; histidinol-phosphate aminotransferase: Psed_0234, Psed_2849, Psed_2930.

[C10-C20 isoprenoid biosynthesis, bacteria (module M00364, partly present)]
1) Dimethylallyl diphosphate + Isopentenyl diphosphate <=> Geranyl diphosphate. Dimethylallyl diphosphate + Isopentenyl diphosphate <=> Diphosphate + Geranyl diphosphate (R01658, EC 2.5.1.1). Catalysed by geranylgeranyl diphosphate synthase, type I: Psed_2784, Psed_3679.
2) Geranyl diphosphate + Isopentenyl diphosphate <=> trans,trans-Farnesyl diphosphate. Geranyl diphosphate + Isopentenyl diphosphate <=> Diphosphate + trans,trans-Farnesyl diphosphate (R02003, EC 2.5.1.10). Catalysed by geranylgeranyl diphosphate synthase, type I: Psed_2784, Psed_3679.
3) trans,trans-Farnesyl diphosphate + Isopentenyl diphosphate <=> Geranylgeranyl diphosphate. trans,trans-Farnesyl diphosphate + Isopentenyl diphosphate <=> Diphosphate + Geranylgeranyl diphosphate (R02061, EC 2.5.1.29). Catalysed by geranylgeranyl diphosphate synthase, type I: Psed_2784, Psed_3679.

[Methionine degradation (module M00035, partly present)]
1) L-Methionine <=> S-Adenosyl-L-methionine. Orthophosphate + Diphosphate + S-Adenosyl-L-methionine <=> ATP + L-Methionine + H2O (R00177, EC 2.5.1.6). Catalysed by S-adenosylmethionine synthetase: Psed_2101, Psed_3439, Psed_6879.
2) S-Adenosyl-L-methionine <=> S-Adenosyl-L-homocysteine. Reaction R04858. No gene is listed for this step.
3) S-Adenosyl-L-homocysteine <=> L-Homocysteine. S-Adenosyl-L-homocysteine + H2O <=> Adenosine + L-Homocysteine (R00192, EC 3.13.2.1). Catalysed by adenosylhomocysteinase: Psed_5187.
4) L-Serine + L-Homocysteine <=> L-Cystathionine. Reaction R01290 (Psed_0938, Psed_3099), as in step 1 of module M00338.

[C1-unit interconversion, prokaryotes (module M00140, partly present)]
1) Tetrahydrofolate <=> 5,10-Methylenetetrahydrofolate. Reaction R00945 (Psed_1674, Psed_2550), as in step 6 of module M00532.
2) 5,10-Methylenetetrahydrofolate <=> 5,10-Methenyltetrahydrofolate. 5,10-Methylenetetrahydrofolate + NADP+ <=> 5,10-Methenyltetrahydrofolate + NADPH (R01220, EC 1.5.1.5). Catalysed by methylenetetrahydrofolate dehydrogenase (NADP+) / methenyltetrahydrofolate cyclohydrolase: Psed_2098, Psed_4021, Psed_4923, Psed_5314.
3) 5,10-Methenyltetrahydrofolate <=> 10-Formyltetrahydrofolate. 5,10-Methenyltetrahydrofolate + H2O <=> 10-Formyltetrahydrofolate + H+ (R01655, EC 3.5.4.9). Catalysed by methylenetetrahydrofolate dehydrogenase (NADP+) / methenyltetrahydrofolate cyclohydrolase: Psed_2098, Psed_4021, Psed_4923, Psed_5314.
4) 10-Formyltetrahydrofolate <=> Tetrahydrofolate. Reaction R00943. No gene is listed for this step.

[Assimilatory sulfate reduction, sulfate => H2S (module M00176, partly present)]
1) Sulfate <=> Adenylyl sulfate. ATP + Sulfate <=> Diphosphate + Adenylyl sulfate (R00529, EC 2.7.7.4). Catalysed by sulfate adenylyltransferase subunit 1: Psed_4509; sulfate adenylyltransferase subunit 2: Psed_4508.
2) Adenylyl sulfate <=> 3'-Phosphoadenylyl sulfate. Reaction R00509. No gene is listed for this step.
3) 3'-Phosphoadenylyl sulfate <=> Sulfite. Thioredoxin + 3'-Phosphoadenylyl sulfate <=> Thioredoxin disulfide + Sulfite + Adenosine 3',5'-bisphosphate (R02021, EC 1.8.4.8). Catalysed by phosphoadenosine phosphosulfate reductase: Psed_4507.
4) Sulfite <=> Hydrogen sulfide. Hydrogen sulfide + 6 Oxidized ferredoxin + 3 H2O <=> Sulfite + 6 Reduced ferredoxin + 6 H+ (R00859, EC 1.8.7.1). Catalysed by sulfite reductase (ferredoxin): Psed_4505.

[Isoleucine biosynthesis, pyruvate => 2-oxobutanoate (module M00535, partly present)]
1) Pyruvate <=> (R)-2-Methylmalate. Reaction R07399. No gene is listed for this step.
2) (R)-2-Methylmalate <=> 2-Methylmaleate. (R)-2-Methylmalate <=> 2-Methylmaleate + H2O (R03896, EC 4.2.1.35). Catalysed by 3-isopropylmalate/(R)-2-methylmalate dehydratase large subunit: Psed_1832; 3-isopropylmalate/(R)-2-methylmalate dehydratase small subunit: Psed_1833.
3) 2-Methylmaleate <=> D-erythro-3-Methylmalate. 2-Methylmaleate + H2O <=> D-erythro-3-Methylmalate (R03898, EC 4.2.1.35). Catalysed by 3-isopropylmalate/(R)-2-methylmalate dehydratase large subunit: Psed_1832; 3-isopropylmalate/(R)-2-methylmalate dehydratase small subunit: Psed_1833.
4) D-erythro-3-Methylmalate <=> 2-Oxobutanoate. 2-Oxobutanoate + CO2 + NADH + H+ <=> D-erythro-3-Methylmalate + NAD+ (R00994, EC 1.1.1.85). Catalysed by 3-isopropylmalate dehydrogenase: Psed_0688, Psed_1826, Psed_4150.

[dTDP-L-Rha biosynthesis, Glc-1P => dTDP-L-Rha (module M00793, partly present)]
1) D-Glucose 1-phosphate <=> dTDP-glucose. dTTP + D-Glucose 1-phosphate <=> Diphosphate + dTDP-glucose (R02328, EC 2.7.7.24). Catalysed by glucose-1-phosphate thymidylyltransferase: Psed_0176.
2) dTDP-glucose <=> dTDP-4-oxo-6-deoxy-D-glucose. dTDP-glucose <=> dTDP-4-oxo-6-deoxy-D-glucose + H2O (R06513, EC 4.2.1.46). Catalysed by dTDP-glucose 4,6-dehydratase: Psed_0177.
3) dTDP-4-oxo-6-deoxy-D-glucose <=> dTDP-4-dehydro-beta-L-rhamnose (R06514, EC 5.1.3.13). Catalysed by dTDP-4-dehydrorhamnose 3,5-epimerase: Psed_1893.
4) dTDP-4-dehydro-beta-L-rhamnose <=> dTDP-L-rhamnose. Reaction R02777. No gene is listed for this step.

[Guanine ribonucleotide degradation, GMP => Urate (module M00959, partly present)]
1) GMP <=> Guanosine. GMP + H2O <=> Guanosine + Orthophosphate (R01227, EC 3.1.3.5). Catalysed by 5'/3'-nucleotidase: Psed_6152.
2) Guanosine <=> Guanine. Guanosine + Orthophosphate <=> Guanine + alpha-D-Ribose 1-phosphate (R02147, EC 2.4.2.1). Catalysed by purine-nucleoside phosphorylase: Psed_5287; purine-nucleoside/S-methyl-5'-thioadenosine phosphorylase / adenosine deaminase: Psed_2810.
3) Guanine <=> Xanthine. Reaction R01676. No gene is listed for this step.
4) Xanthine <=> Urate. Reaction R02103 (Psed_2360, Psed_2359), as in step 1 of module M00546.

[Thiamine salvage pathway, HMP/HET => TMP (module M00899, partly present)]
1) 5-(2-Hydroxyethyl)-4-methylthiazole <=> 4-Methyl-5-(2-phosphooxyethyl)thiazole. Reaction R04448. No gene is listed for this step.
2) New starting compound: 4-Amino-5-hydroxymethyl-2-methylpyrimidine <=> 4-Amino-2-methyl-5-(phosphooxymethyl)pyrimidine. ATP + 4-Amino-5-hydroxymethyl-2-methylpyrimidine <=> ADP + 4-Amino-2-methyl-5-(phosphooxymethyl)pyrimidine (R03471, EC 2.7.1.49). Catalysed by hydroxymethylpyrimidine/phosphomethylpyrimidine kinase: Psed_5700.
3) 4-Amino-2-methyl-5-(phosphooxymethyl)pyrimidine <=> 4-Amino-5-hydroxymethyl-2-methylpyrimidine diphosphate. Reaction R04509 (Psed_5700), as in step 7 of module M00895.
4) 4-Amino-5-hydroxymethyl-2-methylpyrimidine diphosphate + 4-Methyl-5-(2-phosphooxyethyl)thiazole <=> Thiamin monophosphate. 4-Amino-5-hydroxymethyl-2-methylpyrimidine diphosphate + 4-Methyl-5-(2-phosphooxyethyl)thiazole <=> Diphosphate + Thiamin monophosphate (R03223, EC 2.5.1.3). Catalysed by thiamine-phosphate pyrophosphorylase: Psed_5745.

[Glycogen degradation, glycogen => glucose-6P (module M00855, partly present)]
1) Starch <=> D-Glucose 1-phosphate. Starch + Orthophosphate <=> Amylose + D-Glucose 1-phosphate (R02111, EC 2.4.1.1). Catalysed by glycogen phosphorylase: Psed_1731; 4-alpha-glucanotransferase: Psed_0544.
2) D-Glucose 1-phosphate <=> D-Glucose 6-phosphate (R08639, EC 5.4.2.2). Catalysed by phosphoglucomutase: Psed_3647.

[Further reactions]
  Acetoacetyl-[acp] <=> (3R)-3-Hydroxybutanoyl-[acyl-carrier protein]. (3R)-3-Hydroxybutanoyl-[acyl-carrier protein] + NADP+ <=> Acetoacetyl-[acp] + NADPH + H+ (R04533, EC 1.1.1.100). Catalysed by 3-oxoacyl-[acyl-carrier protein] reductase: Psed_1357, Psed_1361, Psed_1479, Psed_1810, Psed_2539, Psed_2674, Psed_3118, Psed_3224, Psed_3361, Psed_3724, Psed_3992, Psed_5495, Psed_5498, Psed_6173.
  But-2-enoyl-[acyl-carrier protein] <=> Butyryl-[acp]. Butyryl-[acp] + NADP+ <=> But-2-enoyl-[acyl-carrier protein] + NADPH + H+ (R04430, EC 1.3.1.104). Catalysed by enoyl-[acyl-carrier protein] reductase III: Psed_2586.
  Butyryl-[acp] + Malonyl-[acyl-carrier protein] <=> 3-Oxohexanoyl-[acp]. Butyryl-[acp] + Malonyl-[acyl-carrier protein] <=> 3-Oxohexanoyl-[acp] + CO2 + Acyl-carrier protein (R04952, EC 2.3.1.179). Catalysed by 3-oxoacyl-[acyl-carrier-protein] synthase II: Psed_0508, Psed_2134.
  3-Oxohexanoyl-[acp] <=> (3R)-3-Hydroxyhexanoyl-[acyl-carrier protein]. (3R)-3-Hydroxyhexanoyl-[acyl-carrier protein] + NADP+ <=> 3-Oxohexanoyl-[acp] + NADPH + H+ (R04953, EC 1.1.1.100). Catalysed by 3-oxoacyl-[acyl-carrier protein] reductase: Psed_1357, Psed_1361, Psed_1479, Psed_1810, Psed_2539, Psed_2674, Psed_3118, Psed_3224, Psed_3361, Psed_3724, Psed_3992, Psed_5495, Psed_5498, Psed_6173.
  trans-Hex-2-enoyl-[acp] <=> Hexanoyl-[acp]. Hexanoyl-[acp] + NADP+ <=> trans-Hex-2-enoyl-[acp] + NADPH + H+ (R04956, EC 1.3.1.104). Catalysed by enoyl-[acyl-carrier protein] reductase III: Psed_2586.
  Hexanoyl-[acp] + Malonyl-[acyl-carrier protein] <=> 3-Oxooctanoyl-[acp]. Hexanoyl-[acp] + Malonyl-[acyl-carrier protein] <=> 3-Oxooctanoyl-[acp] + CO2 + Acyl-carrier protein (R04957, EC 2.3.1.179). Catalysed by 3-oxoacyl-[acyl-carrier-protein] synthase II: Psed_0508, Psed_2134.
  3-Oxooctanoyl-[acp] <=> (3R)-3-Hydroxyoctanoyl-[acyl-carrier protein]. (3R)-3-Hydroxyoctanoyl-[acyl-carrier protein] + NADP+ <=> 3-Oxooctanoyl-[acp] + NADPH + H+ (R04536, EC 1.1.1.100). Catalysed by 3-oxoacyl-[acyl-carrier protein] reductase: Psed_1357, Psed_1361, Psed_1479, Psed_1810, Psed_2539, Psed_2674, Psed_3118, Psed_3224, Psed_3361, Psed_3724, Psed_3992, Psed_5495, Psed_5498, Psed_6173.
  trans-Oct-2-enoyl-[acp] <=> Octanoyl-[acp]. Octanoyl-[acp] + NADP+ <=> trans-Oct-2-enoyl-[acp] + NADPH + H+ (R04959, EC 1.3.1.104). Catalysed by enoyl-[acyl-carrier protein] reductase III: Psed_2586.
  Octanoyl-[acp] + Malonyl-[acyl-carrier protein] <=> 3-Oxodecanoyl-[acp]. Octanoyl-[acp] + Malonyl-[acyl-carrier protein] <=> 3-Oxodecanoyl-[acp] + CO2 + Acyl-carrier protein (R04960, EC 2.3.1.179). Catalysed by 3-oxoacyl-[acyl-carrier-protein] synthase II: Psed_0508, Psed_2134.
  3-Oxodecanoyl-[acp] <=> (3R)-3-Hydroxydecanoyl-[acyl-carrier protein]. (3R)-3-Hydroxydecanoyl-[acyl-carrier protein] + NADP+ <=> 3-Oxodecanoyl-[acp] + NADPH (R04534, EC 1.1.1.100). Catalysed by 3-oxoacyl-[acyl-carrier protein] reductase: Psed_1357, Psed_1361, Psed_1479, Psed_1810, Psed_2539, Psed_2674, Psed_3118, Psed_3224, Psed_3361, Psed_3724, Psed_3992, Psed_5495, Psed_5498, Psed_6173.
  trans-Dec-2-enoyl-[acp] <=> Decanoyl-[acp]. Decanoyl-[acp] + NADP+ <=> trans-Dec-2-enoyl-[acp] + NADPH + H+ (R04962, EC 1.3.1.104). Catalysed by enoyl-[acyl-carrier protein] reductase III: Psed_2586.
  Decanoyl-[acp] + Malonyl-[acyl-carrier protein] <=> 3-Oxododecanoyl-[acp]. Decanoyl-[acp] + Malonyl-[acyl-carrier protein] <=> 3-Oxododecanoyl-[acp] + CO2 + Acyl-carrier protein (R04963, EC 2.3.1.179). Catalysed by 3-oxoacyl-[acyl-carrier-protein] synthase II: Psed_0508, Psed_2134.
  3-Oxododecanoyl-[acp] <=> (3R)-3-Hydroxydodecanoyl-[acyl-carrier protein]. (3R)-3-Hydroxydodecanoyl-[acyl-carrier protein] + NADP+ <=> 3-Oxododecanoyl-[acp] + NADPH + H+ (R04964, EC 1.1.1.100). Catalysed by 3-oxoacyl-[acyl-carrier protein] reductase: Psed_1357, Psed_1361, Psed_1479, Psed_1810, Psed_2539, Psed_2674, Psed_3118, Psed_3224, Psed_3361, Psed_3724, Psed_3992, Psed_5495, Psed_5498, Psed_6173.
  trans-Dodec-2-enoyl-[acp] <=> Dodecanoyl-[acyl-carrier protein]. Dodecanoyl-[acyl-carrier protein] + NADP+ <=> trans-Dodec-2-enoyl-[acp] + NADPH + H+ (R04725, EC 1.3.1.104). Catalysed by enoyl-[acyl-carrier protein] reductase III: Psed_2586.
  Dodecanoyl-[acyl-carrier protein] + Malonyl-[acyl-carrier protein] <=> 3-Oxotetradecanoyl-[acp]. Dodecanoyl-[acyl-carrier protein] + Malonyl-[acyl-carrier protein] <=> 3-Oxotetradecanoyl-[acp] + CO2 + Acyl-carrier protein (R04726, EC 2.3.1.179). Catalysed by 3-oxoacyl-[acyl-carrier-protein] synthase II: Psed_0508, Psed_2134.
  3-Oxotetradecanoyl-[acp] <=> (3R)-3-Hydroxytetradecanoyl-[acyl-carrier protein]. (3R)-3-Hydroxytetradecanoyl-[acyl-carrier protein] + NADP+ <=> 3-Oxotetradecanoyl-[acp] + NADPH + H+ (R04566, EC 1.1.1.100). Catalysed by 3-oxoacyl-[acyl-carrier protein] reductase: Psed_1357, Psed_1361, Psed_1479, Psed_1810, Psed_2539, Psed_2674, Psed_3118, Psed_3224, Psed_3361, Psed_3724, Psed_3992, Psed_5495, Psed_5498, Psed_6173.
  trans-Tetradec-2-enoyl-[acp] <=> Tetradecanoyl-[acp]. Tetradecanoyl-[acp] + NADP+ <=> trans-Tetradec-2-enoyl-[acp] + NADPH + H+ (R04967, EC 1.3.1.104). Catalysed by enoyl-[acyl-carrier protein] reductase III: Psed_2586.
  Tetradecanoyl-[acp] + Malonyl-[acyl-carrier protein] <=> 3-Oxohexadecanoyl-[acp]. Tetradecanoyl-[acp] + Malonyl-[acyl-carrier protein] <=> 3-Oxohexadecanoyl-[acp] + CO2 + Acyl-carrier protein (R04968, EC 2.3.1.179). Catalysed by 3-oxoacyl-[acyl-carrier-protein] synthase II: Psed_0508, Psed_2134.
  3-Oxohexadecanoyl-[acp] <=> (3R)-3-Hydroxypalmitoyl-[acyl-carrier protein]. (3R)-3-Hydroxypalmitoyl-[acyl-carrier protein] + NADP+ <=> 3-Oxohexadecanoyl-[acp] + NADPH + H+ (R04543, EC 1.1.1.100). Catalysed by 3-oxoacyl-[acyl-carrier protein] reductase: Psed_1357, Psed_1361, Psed_1479, Psed_1810, Psed_2539, Psed_2674, Psed_3118, Psed_3224, Psed_3361, Psed_3724, Psed_3992, Psed_5495, Psed_5498, Psed_6173.
  trans-Hexadec-2-enoyl-[acp] <=> Hexadecanoyl-[acp]. Hexadecanoyl-[acp] + NADP+ <=> trans-Hexadec-2-enoyl-[acp] + NADPH + H+ (R04970, EC 1.3.1.104). Catalysed by enoyl-[acyl-carrier protein] reductase III: Psed_2586.
  3-Oxopropanoate <=> 3-Hydroxypropanoate. 3-Hydroxypropanoate + NADP+ <=> 3-Oxopropanoate + NADPH + H+ (R09289, EC 1.1.1.-). Catalysed by 3-hydroxypropanoate dehydrogenase: Psed_3177.
  3-Hydroxypropionyl-CoA <=> Propenoyl-CoA. 3-Hydroxypropionyl-CoA <=> Propenoyl-CoA + H2O (R03045, EC 4.2.1.17). Catalysed by enoyl-CoA hydratase: Psed_1735, Psed_5548; 3-hydroxyacyl-CoA dehydrogenase / enoyl-CoA hydratase / 3-hydroxybutyryl-CoA epimerase: Psed_0649.
  Propenoyl-CoA <=> Propanoyl-CoA. Propanoyl-CoA + NADP+ <=> Propenoyl-CoA + NADPH + H+ (R00919, EC 1.3.1.84, 1.3.1.-). Catalysed by acryloyl-coenzyme A reductase: Psed_3739; acrylyl-CoA reductase (NADPH): Psed_2151.
  2-Methylfumaryl-CoA <=> 3-Methylfumaryl-CoA (R09283, EC 5.4.1.3). Catalysed by 2-methylfumaryl-CoA isomerase: Psed_1949.
  7,9,12-Octaketide intermediate 3 <=> Octaketide bicyclic intermediate. 7,9,12-Octaketide intermediate 3 <=> Octaketide bicyclic intermediate + H2O (R09305, EC 4.-.-.-). Catalysed by cyclase: Psed_3907.
  Long-chain trans-2-enoyl-[acyl-carrier protein] => Long-chain acyl-[acyl-carrier protein]. Long-chain acyl-[acyl-carrier protein] + NAD+ <=> Long-chain trans-2-enoyl-[acyl-carrier protein] + NADH + H+ (R13261, EC 1.3.1.118). Catalysed by meromycolic acid enoyl-[acyl-carrier protein] reductase: Psed_3370.
  Very-long-chain trans-2-enoyl-[acyl-carrier protein] => Very-long-chain acyl-[acyl-carrier protein]. Very-long-chain acyl-[acyl-carrier protein] + NAD+ <=> Very-long-chain trans-2-enoyl-[acyl-carrier protein] + NADH + H+ (R13265, EC 1.3.1.118). Catalysed by meromycolic acid enoyl-[acyl-carrier protein] reductase: Psed_3370.
  Ultra-long-chain mono-unsaturated trans-2-enoyl-[acyl-carrier protein] <=> Ultra-long-chain mono-unsaturated acyl-[acyl-carrier protein]. Ultra-long-chain mono-unsaturated acyl-[acyl-carrier protein] + NAD+ <=> Ultra-long-chain mono-unsaturated trans-2-enoyl-[acyl-carrier protein] + NADH + H+ (R13269, EC 1.3.1.118). Catalysed by meromycolic acid enoyl-[acyl-carrier protein] reductase: Psed_3370.
  Ultra-long-chain di-unsaturated trans-2-enoyl-[acyl-carrier protein] <=> Ultra-long-chain di-unsaturated acyl-[acyl-carrier protein]. Ultra-long-chain di-unsaturated acyl-[acyl-carrier protein] + NAD+ <=> Ultra-long-chain di-unsaturated trans-2-enoyl-[acyl-carrier protein] + NADH + H+ (R13273, EC 1.3.1.118). Catalysed by meromycolic acid enoyl-[acyl-carrier protein] reductase: Psed_3370.
  OPC8-CoA <=> trans-2-Enoyl-OPC8-CoA. OPC8-CoA + FAD <=> trans-2-Enoyl-OPC8-CoA + FADH2 (R07888, EC 1.3.3.6). Catalysed by acyl-CoA oxidase: Psed_6176.
  3-Oxo-OPC8-CoA <=> OPC6-CoA. OPC6-CoA + Acetyl-CoA <=> CoA + 3-Oxo-OPC8-CoA (R07891, EC 2.3.1.16). Catalysed by acetyl-CoA acyltransferase: Psed_1553, Psed_2572, Psed_2633, Psed_4000, Psed_4924, Psed_5500.
  OPC6-CoA <=> trans-2-Enoyl-OPC6-CoA. OPC6-CoA + FAD <=> trans-2-Enoyl-OPC6-CoA + FADH2 (R07892, EC 1.3.3.6). Catalysed by acyl-CoA oxidase: Psed_6176.
  3-Oxo-OPC6-CoA <=> OPC4-CoA. OPC4-CoA + Acetyl-CoA <=> CoA + 3-Oxo-OPC6-CoA (R07895, EC 2.3.1.16). Catalysed by acetyl-CoA acyltransferase: Psed_1553, Psed_2572, Psed_2633, Psed_4000, Psed_4924, Psed_5500.
  OPC4-CoA <=> trans-2-Enoyl-OPC4-CoA. OPC4-CoA + FAD <=> trans-2-Enoyl-OPC4-CoA + FADH2 (R07896, EC 1.3.3.6). Catalysed by acyl-CoA oxidase: Psed_6176.
  3-Oxo-OPC4-CoA <=> (+)-7-Isojasmonic acid CoA. (+)-7-Isojasmonic acid CoA + Acetyl-CoA <=> CoA + 3-Oxo-OPC4-CoA (R07899, EC 2.3.1.16). Catalysed by acetyl-CoA acyltransferase: Psed_1553, Psed_2572, Psed_2633, Psed_4000, Psed_4924, Psed_5500.
  (2S)-Ethylmalonyl-CoA <=> (2R)-Ethylmalonyl-CoA (R09979, EC 5.1.99.1). Catalysed by methylmalonyl-CoA/ethylmalonyl-CoA epimerase: Psed_1714.
  (2R)-Ethylmalonyl-CoA <=> (2S)-Methylsuccinyl-CoA (R09292, EC 5.4.99.63). Catalysed by ethylmalonyl-CoA mutase: Psed_1691.
  2-Oxoglutarate <=> L-Glutamate. L-Glutamate + NADP+ + H2O <=> 2-Oxoglutarate + Ammonia + NADPH + H+ (R00248, EC 1.4.1.13, 1.4.1.4). Catalysed by glutamate dehydrogenase (NADP+): Psed_2303; glutamate synthase (NADPH) large chain: Psed_1955; glutamate synthase (NADPH) small chain: Psed_1954.
  S-Adenosylmethioninamine <=> 5'-Methylthioadenosine. S-Adenosylmethioninamine + Putrescine <=> 5'-Methylthioadenosine + Spermidine (R01920, EC 2.5.1.16). Catalysed by spermidine synthase: Psed_3345.
  5'-Methylthioadenosine <=> S-Methyl-5-thio-D-ribose 1-phosphate. 5'-Methylthioadenosine + Orthophosphate <=> Adenine + S-Methyl-5-thio-D-ribose 1-phosphate (R01402, EC 2.4.2.28). Catalysed by purine-nucleoside/S-methyl-5'-thioadenosine phosphorylase / adenosine deaminase: Psed_2810.
  S-Methyl-5-thio-D-ribose 1-phosphate <=> S-Methyl-5-thio-D-ribulose 1-phosphate (R04420, EC 5.3.1.23). Catalysed by methylthioribose-1-phosphate isomerase: Psed_0637.
  Cobalt-sirohydrochlorin <=> Cobalt-factor III. Cobalt-sirohydrochlorin + S-Adenosyl-L-methionine <=> Cobalt-factor III + S-Adenosyl-L-homocysteine (R05808, EC 2.1.1.151). Catalysed by precorrin-2 C20-methyltransferase / precorrin-3B C17-methyltransferase: Psed_3020.
  Cobalt-precorrin 4 <=> Cobalt-precorrin 5A. Cobalt-precorrin 4 + S-Adenosyl-L-methionine <=> Cobalt-precorrin 5A + S-Adenosyl-L-homocysteine (R05810, EC 2.1.1.271). Catalysed by precorrin-4/cobalt-precorrin-4 C11-methyltransferase: Psed_3018.
  Cobalt-precorrin 5A <=> Cobalt-precorrin 5B. Cobalt-precorrin 5A + H2O <=> Cobalt-precorrin 5B + Acetaldehyde (R07772, EC 3.7.1.12). Catalysed by cobalt-precorrin 5A hydrolase: Psed_2726.
  Cobalt-precorrin 6 <=> Cobalt-dihydro-precorrin 6. Cobalt-precorrin 6 + NADH + H+ <=> Cobalt-dihydro-precorrin 6 + NAD+ (R05812, EC 1.3.1.106). Catalysed by precorrin-6A/cobalt-precorrin-6A reductase: Psed_3019.
  Cobalt-dihydro-precorrin 6 <=> Cobalt-precorrin 7. Cobalt-dihydro-precorrin 6 + S-Adenosyl-L-methionine <=> Cobalt-precorrin 7 + S-Adenosyl-L-homocysteine + CO2 (R07774, EC 2.1.1.196). Catalysed by precorrin-6B C5,15-methyltransferase / cobalt-precorrin-6B C5,C15-methyltransferase: Psed_3017.
  Cobalt-precorrin 7 <=> Cobalt-precorrin 8. Cobalt-precorrin 7 + S-Adenosyl-L-methionine <=> Cobalt-precorrin 8 + S-Adenosyl-L-homocysteine (R07775, EC 2.1.1.289). Catalysed by precorrin-6B C5,15-methyltransferase / cobalt-precorrin-6B C5,C15-methyltransferase: Psed_3017.
  Cobalt-precorrin 8 <=> Cobyrinate (R05814, EC 5.4.99.60). Catalysed by precorrin-8X/cobalt-precorrin-8 methylmutase: Psed_3021.
  Cobyrinate <=> Cob(II)yrinate a,c diamide. Cobyrinate + 2 L-Glutamine + 2 ATP + 2 H2O <=> Cob(II)yrinate a,c diamide + 2 L-Glutamate + 2 ADP + 2 Orthophosphate (R05815, EC 6.3.5.11). Catalysed by cobyrinic acid a,c-diamide synthase: Psed_2725.
  trans-Anhydromevalonate 5-phosphate <=> Isopentenyl phosphate. trans-Anhydromevalonate 5-phosphate <=> Isopentenyl phosphate + CO2 (R12895, EC 4.1.1.126). Catalysed by flavin prenyltransferase: Psed_5043.
  (5S,6S)-6-Amino-5-hydroxycyclohexa-1,3-diene-1-carboxylate <=> (1R,6S)-6-Amino-5-oxocyclohex-2-ene-1-carboxylate (R09707, EC 5.3.3.17). Catalysed by trans-2,3-dihydro-3-hydroxyanthranilate isomerase: Psed_1045.
  5-Methylphenazine-1-carboxylate <=> Pyocyanine. 5-Methylphenazine-1-carboxylate + NADH + Oxygen <=> Pyocyanine + NAD+ + CO2 + H2O (R11346, EC 1.14.13.218). Catalysed by 5-methylphenazine-1-carboxylate 1-monooxygenase: Psed_3194.
  Dolichyl phosphate D-mannose + [Protein]-L-serine <=> (Man)1 (Ser/Thr)1. Dolichyl phosphate D-mannose + [Protein]-L-serine <=> Dolichyl phosphate + G13027 (R07620, EC 2.4.1.109). Catalysed by dolichyl-phosphate-mannose-protein mannosyltransferase: Psed_0826.
  5-Oxopentanoate <=> Glutarate. 5-Oxopentanoate + NAD+ + H2O <=> Glutarate + NADH + H+ (R02401, EC 1.2.1.20). Catalysed by succinate-semialdehyde dehydrogenase / glutarate-semialdehyde dehydrogenase: Psed_1151, Psed_3350, Psed_6458.
  (S)-2-Hydroxyglutarate <=> 2-Oxoglutarate. (S)-2-Hydroxyglutarate + Quinone <=> 2-Oxoglutarate + Hydroquinone (R12217, EC 1.1.5.13). Catalysed by (S)-2-hydroxyglutarate dehydrogenase: Psed_4483.
  Glutaryl-CoA <=> Crotonoyl-CoA. Glutaryl-CoA + Electron-transferring flavoprotein <=> Crotonoyl-CoA + Reduced electron-transferring flavoprotein + CO2 (R02488, EC 1.3.8.6). Catalysed by glutaryl-CoA dehydrogenase: Psed_0551.
  L-2-Aminoadipate <=> 2-Oxoadipate. L-2-Aminoadipate + 2-Oxoglutarate <=> 2-Oxoadipate + L-Glutamate (R01939, EC 2.6.1.39). Catalysed by 2-aminoadipate transaminase: Psed_3564, Psed_6011, Psed_6682.
  D-Glycerate <=> 2-Phospho-D-glycerate. D-Glycerate + ATP <=> 2-Phospho-D-glycerate + ADP (R08572, EC 2.7.1.165). Catalysed by glycerate 2-kinase: Psed_3891, Psed_4556.
  Malonyl-[acp] methyl ester <=> 3-Ketoglutaryl-[acp] methyl ester. Malonyl-[acp] methyl ester + Malonyl-[acyl-carrier protein] <=> 3-Ketoglutaryl-[acp] methyl ester + CO2 + Acyl-carrier protein (R10115, EC 2.3.1.179). Catalysed by 3-oxoacyl-[acyl-carrier-protein] synthase II: Psed_0508, Psed_2134.
  3-Ketoglutaryl-[acp] methyl ester <=> 3-Hydroxyglutaryl-[acp] methyl ester. 3-Ketoglutaryl-[acp] methyl ester + NADPH + H+ <=> 3-Hydroxyglutaryl-[acp] methyl ester + NADP+ (R10116, EC 1.1.1.100). Catalysed by 3-oxoacyl-[acyl-carrier protein] reductase: Psed_1357, Psed_1361, Psed_1479, Psed_1810, Psed_2539, Psed_2674, Psed_3118, Psed_3224, Psed_3361, Psed_3724, Psed_3992, Psed_5495, Psed_5498, Psed_6173.
  Glutaryl-[acp] methyl ester <=> 3-Ketopimeloyl-[acp] methyl ester. Glutaryl-[acp] methyl ester + Malonyl-[acyl-carrier protein] <=> 3-Ketopimeloyl-[acp] methyl ester + CO2 + Acyl-carrier protein (R10119, EC 2.3.1.179). Catalysed by 3-oxoacyl-[acyl-carrier-protein] synthase II: Psed_0508, Psed_2134.
  3-Ketopimeloyl-[acp] methyl ester <=> 3-Hydroxypimeloyl-[acp] methyl ester. 3-Ketopimeloyl-[acp] methyl ester + NADPH + H+ <=> 3-Hydroxypimeloyl-[acp] methyl ester + NADP+ (R10120, EC 1.1.1.100). Catalysed by 3-oxoacyl-[acyl-carrier protein] reductase: Psed_1357, Psed_1361, Psed_1479, Psed_1810, Psed_2539, Psed_2674, Psed_3118, Psed_3224, Psed_3361, Psed_3724, Psed_3992, Psed_5495, Psed_5498, Psed_6173.
  D-Ribulose 1-phosphate <=> Glycerone phosphate. D-Ribulose 1-phosphate <=> Glycerone phosphate + Glycolaldehyde (R12696, EC 4.1.2.17). Catalysed by L-fuculose-phosphate aldolase: Psed_2597, Psed_3674.
  4-Hydroxy-3-polyprenylbenzoate <=> 2-Polyprenylphenol. 2-Polyprenylphenol + CO2 <=> 4-Hydroxy-3-polyprenylbenzoate (R04985, EC 4.1.1.98). Catalysed by flavin prenyltransferase: Psed_5043.
  2-Methoxy-6-all-trans-polyprenyl-1,4-benzoquinol <=> 5-Methoxy-2-methyl-3-(all-trans-polyprenyl)benzene-1,4-diol. S-Adenosyl-L-methionine + 2-Methoxy-6-all-trans-polyprenyl-1,4-benzoquinol <=> S-Adenosyl-L-homocysteine + 5-Methoxy-2-methyl-3-(all-trans-polyprenyl)benzene-1,4-diol (R09737, EC 2.1.1.201). Catalysed by demethylmenaquinone methyltransferase / 2-methoxy-6-polyprenyl-1,4-benzoquinol methylase: Psed_5571.
  UDP-glucose <=> UDP-glucuronate. UDP-glucose + H2O + 2 NAD+ <=> UDP-glucuronate + 2 NADH + 2 H+ (R00286, EC 1.1.1.22). Catalysed by UDPglucose 6-dehydrogenase: Psed_0143.
  Xylitol <=> D-Xylulose. Xylitol + NAD+ <=> D-Xylulose + NADH + H+ (R01896, EC 1.1.1.14). Catalysed by L-iditol 2-dehydrogenase: Psed_0100, Psed_2594.
  D-Xylulose <=> D-Xylulose 5-phosphate. ATP + D-Xylulose <=> ADP + D-Xylulose 5-phosphate (R01639, EC 2.7.1.17). Catalysed by xylulokinase: Psed_1103.
  3,4-Dihydroxy-L-phenylalanine <=> 4,5-seco-Dopa. 3,4-Dihydroxy-L-phenylalanine + Oxygen <=> 4,5-seco-Dopa (R08836, EC 1.13.11.-). Catalysed by 4,5-DOPA dioxygenase extradiol: Psed_0244.
  (Z)-But-2-ene-1,2,3-tricarboxylate <=> (2S,3R)-3-Hydroxybutane-1,2,3-tricarboxylate. (2S,3R)-3-Hydroxybutane-1,2,3-tricarboxylate <=> (Z)-But-2-ene-1,2,3-tricarboxylate + H2O (R04425, EC 4.2.1.99). Catalysed by aconitate hydratase A / 2-methylisocitrate dehydratase: Psed_3377.
  Oxaloacetate <=> L-Aspartate. L-Aspartate + 2-Oxoglutarate <=> Oxaloacetate + L-Glutamate (R00355, EC 2.6.1.1). Catalysed by aspartate aminotransferase: Psed_5465, Psed_6012.
  5,10-Methylenetetrahydromethanopterin <=> 5-Methyl-5,6,7,8-tetrahydromethanopterin. 5,10-Methylenetetrahydromethanopterin + Reduced coenzyme F420 <=> 5-Methyl-5,6,7,8-tetrahydromethanopterin + Coenzyme F420 (R04464, EC 1.5.98.2). Catalysed by 5,10-methylenetetrahydromethanopterin reductase: Psed_0903, Psed_6467.
  (6Z,9Z,12Z,15Z,18Z,21Z)-Tetracosahexaenoyl-CoA => (2E,6Z,9Z,12Z,15Z,18Z,21Z)-Tetracosaheptaenoyl-CoA. (6Z,9Z,12Z,15Z,18Z,21Z)-Tetracosahexaenoyl-CoA + Oxygen <=> (2E,6Z,9Z,12Z,15Z,18Z,21Z)-Tetracosaheptaenoyl-CoA + Hydrogen peroxide (R07934, EC 1.3.3.6). Catalysed by acyl-CoA oxidase: Psed_6176.
  (6Z,9Z,12Z,15Z,18Z)-Tetracosapentaenoyl-CoA => (2E,6Z,9Z,12Z,15Z,18Z)-Tetracosahexaenoyl-CoA. (6Z,9Z,12Z,15Z,18Z)-Tetracosapentaenoyl-CoA + Oxygen <=> (2E,6Z,9Z,12Z,15Z,18Z)-Tetracosahexaenoyl-CoA + Hydrogen peroxide (R07950, EC 1.3.3.6). Catalysed by acyl-CoA oxidase: Psed_6176.
  Anthraniloyl-CoA <=> 2-Methylquinolin-4-ol. Anthraniloyl-CoA + 2 Malonyl-CoA <=> 2-Methylquinolin-4-ol + 3 CO2 + 3 CoA (R12049, EC 2.3.1.-). Catalysed by acyl carrier protein: Psed_2135.
